iCHO2101 (LewisLabUCSD/iCHO3K): VITAMIN D METABOLISM
Organism: an organism or community that the file does not name
28 reactions and 5 genes.

- O2 + H+ + NADPH(-4) + Calcidiol; 25-Hydroxyvitamin D3 => NADP(-3) + H2O + Calcitriol; 1-alpha-25-Dihydroxyvitamin D3 in the cytosol. 1-alpha hydroxylation of 25-hydroxy vitamin D, no gene assigned.
- H+ + NADPH(-4) + O2 + 24-oxo-1alpha,25-dihydroxyvitamin D3 => H2O + NADP(-3) + 24-oxo-1alpha,23,25-trihydroxyvitamin D3 in the mitochondrion. RE2975, encoded by 100751280 and 100751853 and 100773278.
- NADPH(-4) + O2 + 24,25,26,27-tetranor-23-oxo-hydroxyvitamin D3 => H2O + NADP(-3) + Calcitroic acid (D3); 1alpha-hydroxy-23-carboxy-24,25,26,27-tetranorvitamin D3 in the mitochondrion. RE3144, encoded by 100751280 and 100751853 and 100773278.
- H+ + NADPH(-4) + O2 + vitamin D2; ergocalciferol => H2O + NADP(-3) + 25-Hydroxyvitamin D2 in the mitochondrion. Vitamin D-25-hydroxylase (D2), encoded by (100751584) and (100751853) and (100773278).
- H+ + NADPH(-4) + O2 + 25-Hydroxyvitamin D2 => H2O + NADP(-3) + 24R,25-Dihyoxyvitamin D2 in the mitochondrion. 24R-Vitamin D-25-hydroxylase (D2), encoded by 100751280 and 100751853 and 100773278.
- H+ + NADPH(-4) + O2 + 24R,25-Dihyoxyvitamin D2 => H2O + NADP(-3) + 1-alpha,24R,25-Trihydroxyvitamin D2 in the mitochondrion. 1-alpha-Vitamin D-24,25-hydroxylase (D2), no gene assigned.
- H+ + NADPH(-4) + O2 + 25-Hydroxyvitamin D2 => H2O + NADP(-3) + 1-alpha,25-Dihydroxyvitamin D2 in the mitochondrion. 1-alpha-Vitamin D-25-hydroxylase (D2), encoded by 100760414 and 100751853 and 100773278.
- H+ + NADPH(-4) + O2 + 1-alpha,25-Dihydroxyvitamin D2 => H2O + NADP(-3) + 1-alpha,24R,25-Trihydroxyvitamin D2 in the mitochondrion. 1-alpha,24R,25-Vitamin D-hydroxylase (D2), no gene assigned.
- H+ + NADPH(-4) + O2 + Calciol; (+)-Vitamin D3 => H2O + NADP(-3) + Calcidiol; 25-Hydroxyvitamin D3 in the mitochondrion. Vitamin D-25-hydroxylase (D3) (EC 1.14.13.159), encoded by (100751584) and (100751853) and (100773278).
- H+ + NADPH(-4) + O2 + Calcidiol; 25-Hydroxyvitamin D3 => H2O + NADP(-3) + (24R)-24,25-dihydroxycalciol in the mitochondrion. 24R-Vitamin D-25-hydroxylase (D3) (EC 1.14.13.126), encoded by 100751280 and 100751853 and 100773278.
- H+ + NADH(2-) + O2 + (24R)-24,25-dihydroxycalciol => H2O + NAD(1-) + 23S,25,26-trihydroxyvitamin D3 in the mitochondrion. RE1309, encoded by 100751280 and 100751853 and 100773278.
- O2 + 23S,25,26-trihydroxyvitamin D3 => 25-hydroxyvitamin D3-26,23-lactol + Hydrogen peroxide in the mitochondrion. RE1310, encoded by 100751280 and 100751853 and 100773278.
- O2 + 25-hydroxyvitamin D3-26,23-lactol => Hydrogen peroxide + 25-hydroxyvitamin D3-26,23-lactone in the mitochondrion. RE1311, encoded by 100751280 and 100751853 and 100773278.
- H+ + NADPH(-4) + O2 + (24R)-24,25-dihydroxycalciol => H2O + NADP(-3) + calcitetrol in the mitochondrion. 1-alpha-Vitamin D-24,25-hydroxylase (D3), no gene assigned.
- H+ + NADPH(-4) + O2 + Calcidiol; 25-Hydroxyvitamin D3 => H2O + NADP(-3) + Calcitriol; 1-alpha-25-Dihydroxyvitamin D3 in the mitochondrion. 1-alpha-Vitamin D-25-hydroxylase (D3), encoded by 100760414 and 100751853 and 100773278.
- H+ + NADPH(-4) + O2 + Calcitriol; 1-alpha-25-Dihydroxyvitamin D3 => H2O + NADP(-3) + calcitetrol in the mitochondrion. 1-alpha,24R,25-Vitamin D-hydroxylase (D3), no gene assigned.
- H+ + NADPH(-4) + O2 + Calcidiol; 25-Hydroxyvitamin D3 => H2O + NADP(-3) + 23S,25-dihydroxyvitamin D3 in the mitochondrion. RE1308, encoded by 100751280 and 100751853 and 100773278.
- O2 + NADPH(-4) + 24,25,26,27-tetranor-23-oxo-hydroxyvitamin D3 => NADP(-3) + H2O + Calcitroic acid (D3); 1alpha-hydroxy-23-carboxy-24,25,26,27-tetranorvitamin D3 in the cytosol. RE3144, no gene assigned.
- cholesta-5,7-dien-3beta-ol <=> Previtamin D3; (6Z)-(3S)-9,10-seco-5(10),6,8-cholestatrien-3-ol in the cytosol. Previtamin D3 formation, no gene assigned.
- Previtamin D3; (6Z)-(3S)-9,10-seco-5(10),6,8-cholestatrien-3-ol <=> Lumisterol 3; 9beta,10alpha-Cholesta-5,7-dien-3beta-ol in the cytosol. Lumisterol 3 formation, no gene assigned.
- Previtamin D3; (6Z)-(3S)-9,10-seco-5(10),6,8-cholestatrien-3-ol <=> Tachysterol 3; (6E)-(3S)-9,10-seco-5(10),6,8-cholestatrien-3-ol in the cytosol. Tachysterol 3 formation, no gene assigned.
- Previtamin D3; (6Z)-(3S)-9,10-seco-5(10),6,8-cholestatrien-3-ol <=> Calciol; (+)-Vitamin D3 in the cytosol. Vitamin D3 formation, no gene assigned.
- O2 + H+ + NADPH(-4) + Calcidiol; 25-Hydroxyvitamin D3 => NADP(-3) + H2O + 23S,25-dihydroxyvitamin D3 in the cytosol. RE1308, no gene assigned.
- O2 + H+ + NADH(2-) + 23S,25-dihydroxyvitamin D3 => NAD(1-) + H2O + 23S,25,26-trihydroxyvitamin D3 in the cytosol. RE1309, no gene assigned.
- O2 + 23S,25,26-trihydroxyvitamin D3 => Hydrogen peroxide + 25-hydroxyvitamin D3-26,23-lactol in the cytosol. RE1310, no gene assigned.
- O2 + 25-hydroxyvitamin D3-26,23-lactol => Hydrogen peroxide + 25-hydroxyvitamin D3-26,23-lactone in the cytosol. RE1311, no gene assigned.
- O2 + H+ + NADPH(-4) + Calcidiol; 25-Hydroxyvitamin D3 => NADP(-3) + H2O + (24R)-24,25-dihydroxycalciol in the cytosol. RE2240 (EC 1.14.13.126), no gene assigned.
- O2 + H+ + NADPH(-4) + 24-oxo-1alpha,25-dihydroxyvitamin D3 => NADP(-3) + H2O + 24-oxo-1alpha,23,25-trihydroxyvitamin D3 in the cytosol. RE2975, no gene assigned.

Genes: 100751280, 100751853, 100773278, 100760414, 100751584